BPE_RA3 (Devlin-Moyer/macaw): Nitrogen metabolism
Organism: an organism or community that the file does not name
5 reactions and 5 genes.

1. ethylnitronate:oxygen 2-oxidoreductase (nitrite-forming) (R00025), EC 1.13.12.16
   Oxygen + Reduced FMN + Ethylnitronate => H2O + FMN + Acetaldehyde + Nitrite  (system)
   Genes: BP3306

2. nitrite:ferredoxin oxidoreductase (R00791), EC 1.7.7.2
   H2O + Nitrite + 2 Oxidized ferredoxin <=> 2 Reduced ferredoxin + Nitrate  (system)
   Genes: BP1472

3. nitrite:acceptor oxidoreductase (R00798), EC 1.7.99.4
   H2O + Acceptor + Nitrite <=> Reduced acceptor + Nitrate  (system)
   Genes: BP1472

4. ATP:carbamate phosphotransferase (R01395), EC 2.7.2.2, 6.3.5.5
   ADP + Carbamoyl phosphate => ATP + Carbamate  (system)
   Genes: BP1453 or BP1452

5. carbonate hydro-lyase (carbon-dioxide-forming) (R10092), EC 4.2.1.1
   H2O + CO2 => H+ + HCO3-  (system)
   Genes: BP3425

Genes: BP3306, BP1472, BP1453, BP1452, BP3425